Lactobacillus delbrueckii subsp. lactis strain KCTC 3035 (Tjmoutinho/Lactobacillus): Valine, leucine and isoleucine degradation
Organism: Lactobacillus delbrueckii subsp. lactis
4 reactions and 2 genes.
The model file names no subsystems; reactions are grouped by the subsystem or pathway that their identifiers have in BiGG, VMH, KEGG or MetaCyc, so a group may be only a fragment of its pathway.

1. L-Isoleucine:2-oxoglutarate aminotransferase (rxn01575_c), EC 2.6.1.42
   2-Oxoglutarate + L-Isoleucine ⇌ L-Glutamate + 3MOP  (cytosol)
   Genes: 29397_._16_._peg_._407

2. L-Valine:2-oxoglutarate aminotransferase (rxn00903_c), EC 2.6.1.42, 2.6.1.6
   2-Oxoglutarate + L-Valine ⇌ L-Glutamate + 3-Methyl-2-oxobutanoate  (cytosol)
   Genes: 29397_._16_._peg_._407

3. L-Leucine:2-oxoglutarate aminotransferase (rxn00806_c), EC 2.6.1.42, 2.6.1.6, 2.6.1.67
   2-Oxoglutarate + L-Leucine ⇌ L-Glutamate + 4MOP  (cytosol)
   Genes: 29397_._16_._peg_._407

4. acetyl-CoA:propanoyl-CoA 2-C-acetyltransferase (rxn00676_c), EC 2.3.1.16, 2.3.1.9
   Acetyl-CoA + Propionyl-CoA ⇌ CoA + 2-Methylacetoacetyl-CoA  (cytosol)
   Genes: 29397_._16_._peg_._780

Genes: 29397_._16_._peg_._407, 29397_._16_._peg_._780